6-gingerol analog biosynthesis (engineered) in an organism or community that the file does not name
Subsystem of Andres (Talon-Jost/SynCom), a genome-scale metabolic model of an organism or community that the file does not name. It holds 39 reactions and 7 genes.

reaction | equation | compartment | EC | gene rule | PMID
Butanoate:CoA ligase (AMP-forming) | ATP + CoA + Butyrate -> PPi + H+ + AMP + Butyryl-CoA | cytosol | 6.2.1.3 | gnl_DSMZ_unitig_0_quiver_consensus_3200476_3202149 or gnl_DSMZ_unitig_0_quiver_consensus_4565180_4563591 or gnl_DSMZ_unitig_0_quiver_consensus_5015478_5013751 or gnl_DSMZ_unitig_0_quiver_consensus_5258049_5256388 or gnl_DSMZ_unitig_0_quiver_consensus_5260070_5258406 | -
Palmitate:CoA ligase (AMP-forming) | ATP + CoA + Palmitate -> PPi + H+ + AMP + Palmitoyl-CoA | cytosol | 6.2.1.3 | gnl_DSMZ_unitig_0_quiver_consensus_3200476_3202149 or gnl_DSMZ_unitig_0_quiver_consensus_4565180_4563591 or gnl_DSMZ_unitig_0_quiver_consensus_5015478_5013751 or gnl_DSMZ_unitig_0_quiver_consensus_5258049_5256388 or gnl_DSMZ_unitig_0_quiver_consensus_5260070_5258406 | -
acyl-CoA oxidase (hexadecanoyl-CoA), peroxisomal | O2 + Palmitoyl-CoA -> H2O2 + (2E)-Hexadecenoyl-CoA | cytosol | 1.3.3.6 | gnl_DSMZ_unitig_0_quiver_consensus_137415_138575 | -
Ferulate:CoA ligase (AMP-forming) | ATP + CoA + Ferulate -> PPi + H+ + AMP + Feruloyl-CoA | cytosol | 6.2.1.34 | gnl_DSMZ_unitig_0_quiver_consensus_2866442_2868511 | -
FACOAL140(ISO) | ATP + CoA + fa1 -> PPi + AMP + fa1coa | cytosol | 6.2.1.3 | gnl_DSMZ_unitig_0_quiver_consensus_3200476_3202149 or gnl_DSMZ_unitig_0_quiver_consensus_4565180_4563591 or gnl_DSMZ_unitig_0_quiver_consensus_5015478_5013751 or gnl_DSMZ_unitig_0_quiver_consensus_5258049_5256388 or gnl_DSMZ_unitig_0_quiver_consensus_5260070_5258406 | -
FACOAL150(anteiso) | ATP + CoA + fa4 -> PPi + AMP + fa4coa | cytosol | 6.2.1.3 | gnl_DSMZ_unitig_0_quiver_consensus_3200476_3202149 or gnl_DSMZ_unitig_0_quiver_consensus_4565180_4563591 or gnl_DSMZ_unitig_0_quiver_consensus_5015478_5013751 or gnl_DSMZ_unitig_0_quiver_consensus_5258049_5256388 or gnl_DSMZ_unitig_0_quiver_consensus_5260070_5258406 | -
FACOAL150(ISO) | ATP + CoA + fa3 -> PPi + AMP + fa3coa | cytosol | 6.2.1.3 | gnl_DSMZ_unitig_0_quiver_consensus_3200476_3202149 or gnl_DSMZ_unitig_0_quiver_consensus_4565180_4563591 or gnl_DSMZ_unitig_0_quiver_consensus_5015478_5013751 or gnl_DSMZ_unitig_0_quiver_consensus_5258049_5256388 or gnl_DSMZ_unitig_0_quiver_consensus_5260070_5258406 | -
FACOAL160(ISO) | ATP + CoA + fa6 -> PPi + AMP + fa6coa | cytosol | 6.2.1.3 | gnl_DSMZ_unitig_0_quiver_consensus_3200476_3202149 or gnl_DSMZ_unitig_0_quiver_consensus_4565180_4563591 or gnl_DSMZ_unitig_0_quiver_consensus_5015478_5013751 or gnl_DSMZ_unitig_0_quiver_consensus_5258049_5256388 or gnl_DSMZ_unitig_0_quiver_consensus_5260070_5258406 | -
FACOAL170(anteiso) | ATP + CoA + fa12 -> PPi + AMP + fa12coa | cytosol | 6.2.1.3 | gnl_DSMZ_unitig_0_quiver_consensus_3200476_3202149 or gnl_DSMZ_unitig_0_quiver_consensus_4565180_4563591 or gnl_DSMZ_unitig_0_quiver_consensus_5015478_5013751 or gnl_DSMZ_unitig_0_quiver_consensus_5258049_5256388 or gnl_DSMZ_unitig_0_quiver_consensus_5260070_5258406 | -
FACOAL170(ISO) | ATP + CoA + fa11 -> PPi + AMP + fa11coa | cytosol | 6.2.1.3 | gnl_DSMZ_unitig_0_quiver_consensus_3200476_3202149 or gnl_DSMZ_unitig_0_quiver_consensus_4565180_4563591 or gnl_DSMZ_unitig_0_quiver_consensus_5015478_5013751 or gnl_DSMZ_unitig_0_quiver_consensus_5258049_5256388 or gnl_DSMZ_unitig_0_quiver_consensus_5260070_5258406 | -
acyl-coenzyme A ligase | ATP + CoA + Myristic acid -> PPi + H+ + AMP + Myristoyl-CoA | cytosol | 6.2.1.3 | gnl_DSMZ_unitig_0_quiver_consensus_3200476_3202149 or gnl_DSMZ_unitig_0_quiver_consensus_4565180_4563591 or gnl_DSMZ_unitig_0_quiver_consensus_5015478_5013751 or gnl_DSMZ_unitig_0_quiver_consensus_5258049_5256388 or gnl_DSMZ_unitig_0_quiver_consensus_5260070_5258406 | -
acyl-CoA oxidase | O2 + Myristoyl-CoA -> H2O2 + (2E)-Tetradecenoyl-CoA | cytosol | 1.3.3.6 | gnl_DSMZ_unitig_0_quiver_consensus_137415_138575 | -
fatty-acid-CoA ligase (decanoate transport via vectoral Co-A coupling) | ATP [cytosol] + CoA [cytosol] + H+ [extracellular space] + Decanoate [extracellular space] -> PPi [cytosol] + 2 H+ [cytosol] + AMP [cytosol] + Decanoyl-CoA [cytosol] | several | 6.2.1.3 | gnl_DSMZ_unitig_0_quiver_consensus_3200476_3202149 or gnl_DSMZ_unitig_0_quiver_consensus_4565180_4563591 or gnl_DSMZ_unitig_0_quiver_consensus_5015478_5013751 or gnl_DSMZ_unitig_0_quiver_consensus_5258049_5256388 or gnl_DSMZ_unitig_0_quiver_consensus_5260070_5258406 | -
acyl-CoA oxidase (decanoyl-CoA), peroxisomal | O2 + Decanoyl-CoA -> H2O2 + (2E)-Decenoyl-CoA | cytosol | 1.3.3.6 | gnl_DSMZ_unitig_0_quiver_consensus_137415_138575 | -
fatty-acid-CoA ligase (dodecanoate transport via vectoral Co-A coupling) | ATP [cytosol] + CoA [cytosol] + H+ [extracellular space] + ddca [extracellular space] -> PPi [cytosol] + 2 H+ [cytosol] + AMP [cytosol] + Lauroyl-CoA [cytosol] | several | 6.2.1.3 | gnl_DSMZ_unitig_0_quiver_consensus_3200476_3202149 or gnl_DSMZ_unitig_0_quiver_consensus_4565180_4563591 or gnl_DSMZ_unitig_0_quiver_consensus_5015478_5013751 or gnl_DSMZ_unitig_0_quiver_consensus_5258049_5256388 or gnl_DSMZ_unitig_0_quiver_consensus_5260070_5258406 | -
acyl-CoA oxidase (dodecanoyl-CoA), peroxisomal | O2 + Lauroyl-CoA -> H2O2 + (2E)-Dodecenoyl-CoA | cytosol | 1.3.3.6 | gnl_DSMZ_unitig_0_quiver_consensus_137415_138575 | -
fatty-acid-CoA ligase (tetradecanoate transport via vectoral Co-A coupling) | ATP [cytosol] + CoA [cytosol] + H+ [extracellular space] + Myristic acid [extracellular space] -> PPi [cytosol] + 2 H+ [cytosol] + AMP [cytosol] + Myristoyl-CoA [cytosol] | several | 6.2.1.3 | gnl_DSMZ_unitig_0_quiver_consensus_3200476_3202149 or gnl_DSMZ_unitig_0_quiver_consensus_4565180_4563591 or gnl_DSMZ_unitig_0_quiver_consensus_5015478_5013751 or gnl_DSMZ_unitig_0_quiver_consensus_5258049_5256388 or gnl_DSMZ_unitig_0_quiver_consensus_5260070_5258406 | -
fatty-acid-CoA ligase (tetradecenoate transport via vectoral Co-A coupling) | ATP [cytosol] + CoA [cytosol] + H+ [extracellular space] + tetradecenoate [extracellular space] -> PPi [cytosol] + H+ [cytosol] + AMP [cytosol] + Tetradecenoyl-CoA [cytosol] | several | 6.2.1.3 | gnl_DSMZ_unitig_0_quiver_consensus_3200476_3202149 or gnl_DSMZ_unitig_0_quiver_consensus_4565180_4563591 or gnl_DSMZ_unitig_0_quiver_consensus_5015478_5013751 or gnl_DSMZ_unitig_0_quiver_consensus_5258049_5256388 or gnl_DSMZ_unitig_0_quiver_consensus_5260070_5258406 | -
fatty-acid-CoA ligase (hexadecanoate transport via vectoral Co-A coupling) | ATP [cytosol] + CoA [cytosol] + H+ [extracellular space] + Palmitate [extracellular space] -> PPi [cytosol] + 2 H+ [cytosol] + AMP [cytosol] + Palmitoyl-CoA [cytosol] | several | 6.2.1.3 | gnl_DSMZ_unitig_0_quiver_consensus_3200476_3202149 or gnl_DSMZ_unitig_0_quiver_consensus_4565180_4563591 or gnl_DSMZ_unitig_0_quiver_consensus_5015478_5013751 or gnl_DSMZ_unitig_0_quiver_consensus_5258049_5256388 or gnl_DSMZ_unitig_0_quiver_consensus_5260070_5258406 | -
fatty-acid-CoA ligase (hexadecenoate transport via vectoral Co-A coupling) | ATP [cytosol] + CoA [cytosol] + H+ [extracellular space] + hexadecenoate [extracellular space] -> PPi [cytosol] + H+ [cytosol] + AMP [cytosol] + Hexadecenoyl-CoA [cytosol] | several | 6.2.1.3 | gnl_DSMZ_unitig_0_quiver_consensus_3200476_3202149 or gnl_DSMZ_unitig_0_quiver_consensus_4565180_4563591 or gnl_DSMZ_unitig_0_quiver_consensus_5015478_5013751 or gnl_DSMZ_unitig_0_quiver_consensus_5258049_5256388 or gnl_DSMZ_unitig_0_quiver_consensus_5260070_5258406 | -
fatty-acid-CoA ligase (octadecanoate transport via vectoral Co-A coupling) | ATP [cytosol] + CoA [cytosol] + H+ [extracellular space] + ocdca [extracellular space] -> PPi [cytosol] + 2 H+ [cytosol] + AMP [cytosol] + strcoa [cytosol] | several | 6.2.1.3 | gnl_DSMZ_unitig_0_quiver_consensus_3200476_3202149 or gnl_DSMZ_unitig_0_quiver_consensus_4565180_4563591 or gnl_DSMZ_unitig_0_quiver_consensus_5015478_5013751 or gnl_DSMZ_unitig_0_quiver_consensus_5258049_5256388 or gnl_DSMZ_unitig_0_quiver_consensus_5260070_5258406 | -
acyl-CoA oxidase (octadecanoyl-CoA), peroxisomal | H+ + O2 + strcoa -> H2O2 + (2E)-Octadecenoyl-CoA | cytosol | 1.3.3.6 | gnl_DSMZ_unitig_0_quiver_consensus_137415_138575 | -
fatty-acid-CoA ligase (octadecenoate transport via vectoral Co-A coupling) | ATP [cytosol] + CoA [cytosol] + H+ [extracellular space] + octadecenoate [extracellular space] -> PPi [cytosol] + H+ [cytosol] + AMP [cytosol] + Octadecenoyl-CoA [cytosol] | several | 6.2.1.3 | gnl_DSMZ_unitig_0_quiver_consensus_3200476_3202149 or gnl_DSMZ_unitig_0_quiver_consensus_4565180_4563591 or gnl_DSMZ_unitig_0_quiver_consensus_5015478_5013751 or gnl_DSMZ_unitig_0_quiver_consensus_5258049_5256388 or gnl_DSMZ_unitig_0_quiver_consensus_5260070_5258406 | -
fatty-acid-CoA ligase (hexanoate transport via vectoral Co-A coupling) | ATP [cytosol] + CoA [cytosol] + H+ [extracellular space] + Hexanoate [extracellular space] -> PPi [cytosol] + 2 H+ [cytosol] + AMP [cytosol] + Hexanoyl-CoA [cytosol] | several | 6.2.1.3 | gnl_DSMZ_unitig_0_quiver_consensus_3200476_3202149 or gnl_DSMZ_unitig_0_quiver_consensus_4565180_4563591 or gnl_DSMZ_unitig_0_quiver_consensus_5015478_5013751 or gnl_DSMZ_unitig_0_quiver_consensus_5258049_5256388 or gnl_DSMZ_unitig_0_quiver_consensus_5260070_5258406 | -
fatty-acid-CoA ligase (octanoate transport via vectoral Co-A coupling) | ATP [cytosol] + CoA [cytosol] + H+ [extracellular space] + octanoate [extracellular space] -> PPi [cytosol] + 2 H+ [cytosol] + AMP [cytosol] + Octanoyl-CoA [cytosol] | several | 6.2.1.3 | gnl_DSMZ_unitig_0_quiver_consensus_3200476_3202149 or gnl_DSMZ_unitig_0_quiver_consensus_4565180_4563591 or gnl_DSMZ_unitig_0_quiver_consensus_5015478_5013751 or gnl_DSMZ_unitig_0_quiver_consensus_5258049_5256388 or gnl_DSMZ_unitig_0_quiver_consensus_5260070_5258406 | -
octanoyl-CoA ligase | ATP + CoA + octanoate -> PPi + H+ + AMP + Octanoyl-CoA | cytosol | 6.2.1.3 | gnl_DSMZ_unitig_0_quiver_consensus_3200476_3202149 or gnl_DSMZ_unitig_0_quiver_consensus_4565180_4563591 or gnl_DSMZ_unitig_0_quiver_consensus_5015478_5013751 or gnl_DSMZ_unitig_0_quiver_consensus_5258049_5256388 or gnl_DSMZ_unitig_0_quiver_consensus_5260070_5258406 | -
fatty-acid--CoA ligase (octadecynoate) | ATP + CoA + octadecynoate -> PPi + AMP + Octadecynoyl-CoA | cytosol | 6.2.1.3 | gnl_DSMZ_unitig_0_quiver_consensus_3200476_3202149 or gnl_DSMZ_unitig_0_quiver_consensus_4565180_4563591 or gnl_DSMZ_unitig_0_quiver_consensus_5015478_5013751 or gnl_DSMZ_unitig_0_quiver_consensus_5258049_5256388 or gnl_DSMZ_unitig_0_quiver_consensus_5260070_5258406 | -
acyl-coenzyme A ligase | ATP + CoA + ocdca -> PPi + H+ + AMP + strcoa | cytosol | 6.2.1.3 | gnl_DSMZ_unitig_0_quiver_consensus_3200476_3202149 or gnl_DSMZ_unitig_0_quiver_consensus_4565180_4563591 or gnl_DSMZ_unitig_0_quiver_consensus_5015478_5013751 or gnl_DSMZ_unitig_0_quiver_consensus_5258049_5256388 or gnl_DSMZ_unitig_0_quiver_consensus_5260070_5258406 | -
acyl-coenzyme A ligase | ATP + CoA + ddca -> PPi + H+ + AMP + Lauroyl-CoA | cytosol | 6.2.1.3 | gnl_DSMZ_unitig_0_quiver_consensus_3200476_3202149 or gnl_DSMZ_unitig_0_quiver_consensus_4565180_4563591 or gnl_DSMZ_unitig_0_quiver_consensus_5015478_5013751 or gnl_DSMZ_unitig_0_quiver_consensus_5258049_5256388 or gnl_DSMZ_unitig_0_quiver_consensus_5260070_5258406 | -
fatty-acid--CoA ligase (decanoate), peroxisomal | ATP + CoA + Decanoate -> PPi + H+ + AMP + Decanoyl-CoA | cytosol | 6.2.1.3 | gnl_DSMZ_unitig_0_quiver_consensus_3200476_3202149 or gnl_DSMZ_unitig_0_quiver_consensus_4565180_4563591 or gnl_DSMZ_unitig_0_quiver_consensus_5015478_5013751 or gnl_DSMZ_unitig_0_quiver_consensus_5258049_5256388 or gnl_DSMZ_unitig_0_quiver_consensus_5260070_5258406 | -
fatty-acid--CoA ligase (Iso-C16:1) | ATP + CoA + Fatty acid (Iso-C16:1) <-> PPi + H+ + AMP + Iso-C16:1 CoA | cytosol | 6.2.1.3 | gnl_DSMZ_unitig_0_quiver_consensus_3200476_3202149 or gnl_DSMZ_unitig_0_quiver_consensus_4565180_4563591 or gnl_DSMZ_unitig_0_quiver_consensus_5015478_5013751 or gnl_DSMZ_unitig_0_quiver_consensus_5258049_5256388 or gnl_DSMZ_unitig_0_quiver_consensus_5260070_5258406 | -
fatty-acid--CoA ligase (anteiso-C17:1) | ATP + CoA + Fatty acid (Anteiso-C17:1) <-> PPi + H+ + AMP + Anteiso-C17:1 CoA | cytosol | 6.2.1.3 | gnl_DSMZ_unitig_0_quiver_consensus_3200476_3202149 or gnl_DSMZ_unitig_0_quiver_consensus_4565180_4563591 or gnl_DSMZ_unitig_0_quiver_consensus_5015478_5013751 or gnl_DSMZ_unitig_0_quiver_consensus_5258049_5256388 or gnl_DSMZ_unitig_0_quiver_consensus_5260070_5258406 | -
fatty-acid--CoA ligase (Iso-C17:1) | ATP + CoA + Fatty acid (Iso-C17:1) <-> PPi + H+ + AMP + Iso-C17:1 CoA | cytosol | 6.2.1.3 | gnl_DSMZ_unitig_0_quiver_consensus_3200476_3202149 or gnl_DSMZ_unitig_0_quiver_consensus_4565180_4563591 or gnl_DSMZ_unitig_0_quiver_consensus_5015478_5013751 or gnl_DSMZ_unitig_0_quiver_consensus_5258049_5256388 or gnl_DSMZ_unitig_0_quiver_consensus_5260070_5258406 | -
fatty-acid--CoA ligase (Iso-C14:0) | ATP + CoA + fa1 -> PPi + AMP + Iso-C14:0 CoA | cytosol | 6.2.1.3 | gnl_DSMZ_unitig_0_quiver_consensus_3200476_3202149 or gnl_DSMZ_unitig_0_quiver_consensus_4565180_4563591 or gnl_DSMZ_unitig_0_quiver_consensus_5015478_5013751 or gnl_DSMZ_unitig_0_quiver_consensus_5258049_5256388 or gnl_DSMZ_unitig_0_quiver_consensus_5260070_5258406 | -
fatty-acid--CoA ligase (anteiso-C15:0) | ATP + CoA + fa4 -> PPi + AMP + Anteiso-C15:0 CoA | cytosol | 6.2.1.3 | gnl_DSMZ_unitig_0_quiver_consensus_3200476_3202149 or gnl_DSMZ_unitig_0_quiver_consensus_4565180_4563591 or gnl_DSMZ_unitig_0_quiver_consensus_5015478_5013751 or gnl_DSMZ_unitig_0_quiver_consensus_5258049_5256388 or gnl_DSMZ_unitig_0_quiver_consensus_5260070_5258406 | -
fatty-acid--CoA ligase (Iso-C15:0) | ATP + CoA + fa3 -> PPi + AMP + Iso-C15:0 CoA | cytosol | 6.2.1.3 | gnl_DSMZ_unitig_0_quiver_consensus_3200476_3202149 or gnl_DSMZ_unitig_0_quiver_consensus_4565180_4563591 or gnl_DSMZ_unitig_0_quiver_consensus_5015478_5013751 or gnl_DSMZ_unitig_0_quiver_consensus_5258049_5256388 or gnl_DSMZ_unitig_0_quiver_consensus_5260070_5258406 | -
fatty-acid--CoA ligase (Iso-C16:0) | ATP + CoA + fa6 -> PPi + AMP + Iso-C16:0 CoA | cytosol | 6.2.1.3 | gnl_DSMZ_unitig_0_quiver_consensus_3200476_3202149 or gnl_DSMZ_unitig_0_quiver_consensus_4565180_4563591 or gnl_DSMZ_unitig_0_quiver_consensus_5015478_5013751 or gnl_DSMZ_unitig_0_quiver_consensus_5258049_5256388 or gnl_DSMZ_unitig_0_quiver_consensus_5260070_5258406 | -
fatty-acid--CoA ligase (Iso-C17:0) | ATP + CoA + fa11 -> PPi + AMP + Iso-C17:0 CoA | cytosol | 6.2.1.3 | gnl_DSMZ_unitig_0_quiver_consensus_3200476_3202149 or gnl_DSMZ_unitig_0_quiver_consensus_4565180_4563591 or gnl_DSMZ_unitig_0_quiver_consensus_5015478_5013751 or gnl_DSMZ_unitig_0_quiver_consensus_5258049_5256388 or gnl_DSMZ_unitig_0_quiver_consensus_5260070_5258406 | -
acyl coa transferase (c18:1(c9)) | ATP + CoA + Oleate -> PPi + H+ + AMP + cis-octadec-9-enoyl-coa | cytosol | 6.2.1.3 | gnl_DSMZ_unitig_0_quiver_consensus_3200476_3202149 or gnl_DSMZ_unitig_0_quiver_consensus_4565180_4563591 or gnl_DSMZ_unitig_0_quiver_consensus_5015478_5013751 or gnl_DSMZ_unitig_0_quiver_consensus_5258049_5256388 or gnl_DSMZ_unitig_0_quiver_consensus_5260070_5258406 | -